Fatty Acid Degradation in an organism or community that the file does not name
Subsystem of AAA028G02_SEED_model (celawson87/reverseEcology), a genome-scale metabolic model of an organism or community that the file does not name. It holds 4 reactions and 4 genes.
The model file names no subsystems; reactions are grouped by the subsystem or pathway that their identifiers have in BiGG, VMH, KEGG or MetaCyc, so a group may be only a fragment of its pathway.

1. (S)-3-Hydroxybutanoyl-CoA 3-epimerase (rxn02345_c0), EC 5.1.2.3
   (S)-3-Hydroxybutyryl-CoA <=> (R)-3-Hydroxybutanoyl-CoA  (cytosol_0)
   Genes: AAA028G02_CDS_823

2. (S)-3-Hydroxybutanoyl-CoA:NAD+ oxidoreductase (rxn01451_c0), EC 1.1.1.35
   (S)-3-Hydroxybutyryl-CoA + NAD <=> H+ + NADH + Acetoacetyl-CoA  (cytosol_0)
   Genes: unknown gene and AAA028G02_CDS_823

3. Acetyl-CoA:acetyl-CoA C-acetyltransferase (rxn00178_c0), EC 2.3.1.16
   2 Acetyl-CoA <=> CoA + Acetoacetyl-CoA  (cytosol_0)
   Genes: AAA028G02_CDS_824

4. (S)-3-Hydroxybutanoyl-CoA hydro-lyase (rxn02167_c0), EC 4.2.1.17
   (S)-3-Hydroxybutyryl-CoA <=> Crotonyl-CoA + H2O  (cytosol_0)
   Genes: AAA028G02_CDS_846 or AAA028G02_CDS_823 or AAA028G02_CDS_444

Genes: AAA028G02_CDS_823, AAA028G02_CDS_846, AAA028G02_CDS_444, AAA028G02_CDS_824